Cardiolipin Biosynthesis CL(i-13:0/17:0/i-17:0/21:0) (SMP0690518)

Organism: Rattus norvegicus
Category: Metabolite Pathway / Metabolic
Propagated by homology from SMP0237310

Description
Cardiolipin (CL) is an important component of the inner mitochondrial membrane where it constitutes about 20% of the total lipid composition. It is essential for the optimal function of numerous enzymes that are involved in mitochondrial energy metabolism (Wikipedia). Cardiolipin biosynthesis occurs mainly in the mitochondria, but there also exists an alternative synthesis route for CDP-diacylglycerol that takes place in the endoplasmic reticulum. This second route may supplement this pathway. All membrane-localized enzymes are coloured dark green in the image. First, dihydroxyacetone phosphate (or glycerone phosphate) from glycolysis is used by the cytosolic enzyme glycerol-3-phosphate dehydrogenase [NAD(+)] to synthesize sn-glycerol 3-phosphate. Second, the mitochondrial outer membrane enzyme glycerol-3-phosphate acyltransferase esterifies an acyl-group to the sn-1 position of sn-glycerol 3-phosphate to form 1-acyl-sn-glycerol 3-phosphate (lysophosphatidic acid or LPA). Third, the enzyme 1-acyl-sn-glycerol-3-phosphate acyltransferase converts LPA into phosphatidic acid (PA or 1,2-diacyl-sn-glycerol 3-phosphate) by esterifying an acyl-group to the sn-2 position of the glycerol backbone. PA is then transferred to the inner mitochondrial membrane to continue cardiolipin synthesis. Fourth, magnesium-dependent phosphatidate cytidylyltransferase catalyzes the conversion of PA into CDP-diacylglycerol. Fifth, CDP-diacylglycerol--glycerol-3-phosphate 3-phosphatidyltransferase synthesizes phosphatidylglycerophosphate (PGP). Sixth, phosphatidylglycerophosphatase and protein-tyrosine phosphatase dephosphorylates PGP to form phosphatidylglycerol (PG). Last, cardiolipin synthase catalyzes the synthesis of cardiolipin by transferring a phosphatidyl group from a second CDP-diacylglycerol to PG. It requires a divalent metal cation cofactor.

References
PMID 15057822, PMID 22673903, PMID 15489334, PMID 15632090